Primary bile acid biosynthesis in Lactobacillus crispatus
Subsystem of Lactobacillus crispatus strain OAB24-B (Tjmoutinho/Lactobacillus), a genome-scale metabolic model of Lactobacillus crispatus. It holds 4 reactions and 1 gene.
The model file names no subsystems; reactions are grouped by the subsystem or pathway that their identifiers have in BiGG, VMH, KEGG or MetaCyc, so a group may be only a fragment of its pathway.

- H2O + Taurochenodeoxycholate <=> Taurine + Chenodiol in the cytosol. chenodeoxycholoyltaurine amidohydrolase (EC 3.5.1.24, 3.5.1.74), encoded by 47770__SBML_DOT+SBML_DOT__peg_._2150.
- H2O + Taurocholate <=> Taurine + Cholate in the cytosol. Taurocholate amidohydrolase (EC 3.5.1.24), encoded by 47770__SBML_DOT+SBML_DOT__peg_._2150.
- H2O + Glycocholate <=> Glycine + Cholate in the cytosol. Glycocholate amidohydrolase (EC 3.5.1.24), encoded by 47770__SBML_DOT+SBML_DOT__peg_._2150.
- H2O + Glycochenodeoxycholate <=> Glycine + Chenodiol in the cytosol. Glycochenodeoxycholate amidohydrolase (EC 3.5.1.24), encoded by 47770__SBML_DOT+SBML_DOT__peg_._2150.